One subsystem of EMBL GEMs Alloscardovia omnicolens DSM 21503, a genome-scale metabolic model of Alloscardovia omnicolens DSM 21503: 47 reactions and 41 genes.
The model file names no subsystems; reactions are grouped by the subsystem or pathway that their identifiers have in BiGG, VMH, KEGG or MetaCyc, so a group may be only a fragment of its pathway.

1. 2hh24dd hydratase
   H2O + 2-Hydroxyhepta-2-4-dienedioate → 2,4-Dihydroxyhept-2-enedioate  (cytosol)
   Genes: WP_022857114.1

2. 2,4-dihydroxyhept-2-ene-1,7-dioic acid aldolase, EC 4.1.2.52
   2,4-Dihydroxyhept-2-enedioate → Pyruvate + Succinic semialdehyde  (cytosol)

3. N-acetylmannosamine 6-phosphate epimerase, EC 5.1.3.9
   N-Acetyl-D-mannosamine 6-phosphate ⇌ N-Acetyl-D-glucosamine 6-phosphate  (cytosol)
   Genes: G464_RS0102700

4. N-acetylglucosamine-6-phosphate deacetylase, EC 3.5.1.25
   N-Acetyl-D-glucosamine 6-phosphate + H2O → Acetate + D-Glucosamine 6-phosphate  (cytosol)
   Genes: nagA

5. Glucosamine-6-phosphate deaminase, EC 3.5.99.6
   D-Glucosamine 6-phosphate + H2O → D-Fructose 6-phosphate + Ammonium  (cytosol)
   Genes: nagB

6. L-arabinose isomerase, EC 5.3.1.4
   L-Arabinose ⇌ L-Ribulose  (cytosol)
   Genes: araA

7. L-ribulokinase (L-ribulose), EC 2.7.1.16
   ATP + L-Ribulose → ADP + H+ + L-Ribulose 5-phosphate  (cytosol)
   Genes: G464_RS0105355

8. L-ribulose-phosphate 4-epimerase, EC 5.1.3.4
   L-Ribulose 5-phosphate ⇌ D-Xylulose 5-phosphate  (cytosol)
   Genes: G464_RS0105360

9. 3,5-cyclic-nucleotide phosphodiesterase
   H2O + Cyclic diguanosine monophosphate → H+ + 5-Phosphoguanylyl(3->5)guanosine  (cytosol)
   Genes: G464_RS0102085 or G464_RS0106330

10. Cytidine hydrolase, EC 3.2.2.8
   Cytidine + H2O → Cytosine + D-Ribose  (cytosol)
   Genes: G464_RS0100860 or uriH

11. Ribokinase, EC 2.7.1.15
   ATP + D-Ribose → ADP + H+ + Alpha-D-Ribose 5-phosphate  (cytosol)
   Genes: G464_RS0102235

12. Beta-fructofuranosidase, EC 3.2.1.26
   H2O + Sucrose 6-phosphate → D-Fructose + D-Glucose 6-phosphate  (cytosol)
   Genes: G464_RS0100575

13. Hexokinase (D-fructose:ATP), EC 2.7.1.4
   ATP + D-Fructose → ADP + D-Fructose 6-phosphate + H+  (cytosol)
   Genes: G464_RS0100660

14. Xylose isomerase, EC 5.3.1.5
   D-Glucose ⇌ D-Fructose  (cytosol)
   Genes: xylA

15. Phosphoglucomutase, EC 5.4.2.5
   D-Glucose 1-phosphate ⇌ D-Glucose 6-phosphate  (cytosol)
   Genes: pgm or glmM or G464_RS0102835

16. Alpha,alpha-trehalose-phosphate synthase (UDP-forming), EC 2.4.1.15
   D-Glucose 6-phosphate + UDPglucose → H+ + Alpha,alpha'-Trehalose 6-phosphate + UDP  (cytosol)

17. Trehalose-6-phosphate hydrolase, EC 3.2.1.93
   H2O + Alpha,alpha'-Trehalose 6-phosphate → D-Glucose 6-phosphate + D-Glucose  (cytosol)
   Genes: G464_RS0104200

18. A-galactosidase (melibiose), EC 3.2.1.22
   H2O + Melibiose → D-Galactose + D-Glucose  (cytosol)
   Genes: G464_RS0102980 or G464_RS0105215

19. Galactokinase, EC 2.7.1.6
   ATP + D-Galactose ⇌ ADP + Alpha-D-Galactose 1-phosphate + H+  (cytosol)
   Genes: galK

20. UDPglucose--hexose-1-phosphate uridylyltransferase, EC 2.7.7.12
   Alpha-D-Galactose 1-phosphate + UDPglucose ⇌ D-Glucose 1-phosphate + UDPgalactose  (cytosol)

21. UDPglucose 4-epimerase, EC 5.1.3.2
   UDPglucose ⇌ UDPgalactose  (cytosol)
   Genes: G464_RS0105780 or galE or WP_026472542.1

22. Gluconokinase, EC 2.7.1.12
   ATP + D-Gluconate → 6-Phospho-D-gluconate + ADP + H+  (cytosol)
   Genes: G464_RS0108120

23. Acetyl-CoA:hexanoate-CoA transferase, EC 2.8.3.8
   Acetyl-CoA + Hexanoate (n-C6:0) → Acetate + Hexanoyl-CoA (n-C6:0CoA)  (cytosol)

24. Ketoinositol reductase
   Myo-Inositol + NADP+ ⇌ H+ + NADPH + 2-Inosose  (cytosol)

25. B-galactosidase, EC 3.2.1.23
   H2O + Lactose → D-Galactose + D-Glucose  (cytosol)
   Genes: G464_RS0100180 or lacZ or G464_RS0106265 or G464_RS0107385

26. B-galactosidase, EC 3.2.1.23
   H2O + Lactose → D-Galactose + D-Glucose  (periplasm)
   Genes: G464_RS0100180

27. Lactaldehyde dehydrogenase, EC 1.2.1.22
   H2O + L-Lactaldehyde + NAD+ → 2 H+ + L-Lactate + NADH  (cytosol)
   Genes: adhE

28. Lacaldehyde reductase (S-propane-1,2-diol forming), EC 1.1.1.77
   H+ + L-Lactaldehyde + NADH ⇌ (S)-Propane-1,2-diol + NAD+  (cytosol)

29. Maltodextrin glucosidase (maltoheptaose), EC 3.2.1.20
   H2O + Maltoheptaose → D-Glucose + Maltohexaose  (cytosol)
   Genes: G464_RS0104200 or G464_RS0105215

30. Maltodextrin glucosidase (maltohexaose), EC 3.2.1.20
   H2O + Maltohexaose → D-Glucose + Maltopentaose  (cytosol)
   Genes: G464_RS0104200 or G464_RS0105215

31. Maltodextrin glucosidase (maltopentaose), EC 3.2.1.74
   H2O + Maltopentaose → D-Glucose + Maltotetraose  (cytosol)
   Genes: G464_RS0104200 or G464_RS0105215

32. Maltodextrin glucosidase (maltotetraose)
   H2O + Maltotetraose → D-Glucose + Maltotriose  (cytosol)
   Genes: G464_RS0100355 or G464_RS0104200 or G464_RS0105215

33. Maltodextrin glucosidase (maltotriose), EC 3.2.1.20
   H2O + Maltotriose → D-Glucose + Maltose  (cytosol)
   Genes: G464_RS0100355 or G464_RS0104200 or G464_RS0105215

34. Maltose trehalose isomerase, EC 5.4.99.16
   Trehalose ⇌ Maltose  (cytosol)
   Genes: gtfA

35. 2-Oxobutanoate formate lyase, EC 2.3.1.54
   2-Oxobutanoate + CoA → Formate + Propanoyl-CoA  (cytosol)
   Genes: pflB or (pflA and pflB)

36. Pyruvate synthase
   2-Oxobutanoate + CoA + Ferredoxin (oxidized form 4:2) ⇌ CO2 + H+ + Propanoyl-CoA + Ferredoxin (reduced form 4:2)  (cytosol)

37. Phosphate acetyltransferase, EC 2.3.1.8
   Phosphate + Propanoyl-CoA → CoA + Propanoyl phosphate  (cytosol)
   Genes: pta

38. Propionate kinase, EC 2.7.2.15
   ADP + Propanoyl phosphate ⇌ ATP + Propionate (n-C3:0)  (cytosol)
   Genes: G464_RS0107480

39. Acetate-CoA ligase (ADP-forming), EC 6.2.1.13
   ATP + CoA + Propionate (n-C3:0) → ADP + Phosphate + Propanoyl-CoA  (cytosol)

40. Phosphoglycolate phosphatase, EC 3.1.3.18
   2-Phosphoglycolate + H2O → Glycolate + Phosphate  (cytosol)
   Genes: G464_RS0101475 or G464_RS0102835

41. Phosphomannomutase, EC 5.4.2.8
   D-Mannose 1-phosphate ⇌ D-Mannose 6-phosphate  (cytosol)
   Genes: glmM

42. Mannose 6-phosphate phosphatase
   H2O + D-Mannose 6-phosphate → D-Mannose + Phosphate  (cytosol)
   Genes: G464_RS0101870

43. Hexokinase (D-mannose:ATP), EC 2.7.1.7
   ATP + D-Mannose → ADP + H+ + D-Mannose 6-phosphate  (cytosol)

44. Sucrose hydrolyzing enzyme, EC 3.2.1.48
   H2O + Sucrose → D-Fructose + D-Glucose  (cytosol)
   Genes: G464_RS0100575 or G464_RS08340 or G464_RS0104200

45. Uridine hydrolase, EC 3.2.2.3
   H2O + Uridine → D-Ribose + Uracil  (cytosol)
   Genes: G464_RS0100860 or uriH

46. Xylose isomerase, EC 5.3.1.5
   D-Xylose ⇌ D-Xylulose  (cytosol)
   Genes: xylA

47. Xylulokinase, EC 2.7.1.17
   ATP + D-Xylulose → ADP + H+ + D-Xylulose 5-phosphate  (cytosol)
   Genes: G464_RS0100635

Subsystem: Alternate Carbon Metabolism